Lactobacillus reuteri MM2-3 (Tjmoutinho/Lactobacillus): Cysteine and methionine metabolism
Organism: Limosilactobacillus reuteri MM2-3
11 reactions and 14 genes.
The model file names no subsystems; reactions are grouped by the subsystem or pathway that their identifiers have in BiGG, VMH, KEGG or MetaCyc, so a group may be only a fragment of its pathway.

1. Methylthioadenosine methylthioribohydrolase, EC 3.2.2.16, 3.2.2.9
   H2O + 5-Methylthioadenosine <=> Adenine + 5-Methylthio-D-ribose  (cytosol)
   Genes: 585517_._3_._peg_._1246 and 585517_._3_._peg_._1246

2. S-Adenosyl-L-homocysteine homocysteinylribohydrolase, EC 3.2.2.9
   H2O + S-Adenosyl-homocysteine <=> Adenine + S-Ribosylhomocysteine  (cytosol)
   Genes: 585517_._3_._peg_._1246 and 585517_._3_._peg_._1246

3. 3-Mercaptolactate:NAD+ oxidoreductase, EC 1.1.1.27
   NAD + 3-Mercaptolactate <=> NADH + H+ + Mercaptopyruvate  (cytosol)
   Genes: 585517_._3_._peg_._1356 or 585517_._3_._peg_._1581 or 585517_._3_._peg_._1700 or 585517_._3_._peg_._364 or 585517_._3_._peg_._593 or 585517_._3_._peg_._820

4. 2-keto-4-methylthiobutyrate transamination, EC 2.6.1.5, 2.6.1.57
   L-Glutamate + 4-methylthio 2-oxobutyrate <=> 2-Oxoglutarate + L-Methionine  (cytosol)
   Genes: 585517_._3_._peg_._1000

5. ATP:L-methionine S-adenosyltransferase, EC 2.5.1.6
   H2O + ATP + L-Methionine => Phosphate + PPi + S-Adenosyl-L-methionine + H+  (cytosol)
   Genes: 585517_._3_._peg_._1676

6. S-Adenosyl-L-methionine:L-homocysteine S-methyltransferase, EC 2.1.1.10
   S-Adenosyl-L-methionine + Homocysteine => S-Adenosyl-homocysteine + L-Methionine + H+  (cytosol)
   Genes: 585517_._3_._peg_._1470

7. S-Adenosyl-L-homocysteine hydrolase, EC 3.3.1.1
   H2O + S-Adenosyl-homocysteine <=> Homocysteine + Adenosine  (cytosol)
   Genes: 585517_._3_._peg_._629

8. 5-Methyltetrahydrofolate:L-homocysteine S-methyltransferase, EC 2.1.1.13
   L-Methionine + Tetrahydrofolate => Homocysteine + 5-Methyltetrahydrofolate  (cytosol)

9. Succinyl-CoA:L-homoserine O-succinyltransferase, EC 2.3.1.46
   Succinyl-CoA + L-Homoserine => CoA + O-Succinyl-L-homoserine  (cytosol)
   Genes: 585517_._3_._peg_._246

10. O3-acetyl-L-serine:hydrogen-sulfide 2-amino-2-carboxyethyltransferase, EC 2.5.1.47, 2.5.1.65
   H2S + O-Acetyl-L-serine => Acetate + L-Cysteine  (cytosol)
   Genes: 585517_._3_._peg_._247

11. L-Cysteine hydrogen-sulfide-lyase (deaminating; pyruvate-forming), EC 4.1.99.1, 4.4.1.1, 4.4.1.28
   H2O + L-Cysteine => NH3 + Pyruvate + H+ + H2S  (cytosol)
   Genes: 585517_._3_._peg_._1055